AGORA 1.03 Clostridium symbiosum ATCC 14940: Histidine metabolism
Organism: Clostridium symbiosum ATCC 14940
7 reactions and 18 genes.

reaction | equation | compartment | EC | gene rule | PMID
HISD: Histidase | L-histidine => Ammonium + Urocanate | cytosol | - | g.215864.CDS.86 or g.215864.CDS.4047 or g.215864.CDS.1329 or g.215864.CDS.3842 or g.215864.CDS.3333 or g.215864.CDS.2370 | -
URCN: Urocanase | H2O + Urocanate => 4-Imidazolone-5-propanoate | cytosol | 4.2.1.49 | (g.215864.CDS.4609 or g.215864.CDS.2011 or g.215864.CDS.1106) or (g.215864.CDS.2870 or g.215864.CDS.2520 or g.215864.CDS.2312) | -
IZPN: Imidazolonepropionase | 4-Imidazolone-5-propanoate + H2O => N-Formimidoyl-L-glutamate + H+ | cytosol | 3.5.2, 3.5.2.7 | g.215864.CDS.2251 or g.215864.CDS.4500 | -
FGLU: formimidoylglutamase | N-Formimidoyl-L-glutamate + H2O + H+ => Formamide + L-glutamate(1-) | cytosol | 3.5.3.8 | g.215864.CDS.3395 | -
HSTPTr: Histidinol-phosphate aminotransferase (EC 2.6.1.9) | 2-Oxoglutarate + L-Histidinol phosphate <=> L-glutamate(1-) + 3-(Imidazol-4-yl)-2-oxopropyl phosphate | cytosol | 2.6.1.9 | unknown gene and g.215864.CDS.930 | -
HISTP: histidinol-phosphatase | H2O + L-Histidinol phosphate => L-Histidinol + phosphate | cytosol | 3.1.3.15 | g.215864.CDS.1573 | -
INHINDH: iad[c] amidohydrolase | H2O + Indole-3-acetamide => indole-3-acetate + Ammonium | cytosol | - | g.215864.CDS.1636 | -

Genes: g.215864.CDS.3395, g.215864.CDS.86, g.215864.CDS.4047, g.215864.CDS.1329, g.215864.CDS.3842, g.215864.CDS.3333, g.215864.CDS.2370, g.215864.CDS.1573, g.215864.CDS.930, g.215864.CDS.1636, g.215864.CDS.2251, g.215864.CDS.4500, g.215864.CDS.4609, g.215864.CDS.2011, g.215864.CDS.1106, g.215864.CDS.2870, g.215864.CDS.2520, g.215864.CDS.2312